EMBL GEMs Vibrio parahaemolyticus RIMD 2210633: Purine and Pyrimidine Biosynthesis
Organism: Vibrio parahaemolyticus RIMD 2210633
22 reactions and 24 genes.
The model file names no subsystems; reactions are grouped by the subsystem or pathway that their identifiers have in BiGG, VMH, KEGG or MetaCyc, so a group may be only a fragment of its pathway.

reaction | equation | compartment | EC | gene rule | PMID
Aspartate carbamoyltransferase | L-Aspartate + Carbamoyl phosphate => N-Carbamoyl-L-aspartate + H+ + Phosphate | cytosol | 2.1.3.2 | NP_799033.1 or (NP_799033.1 and NP_799034.1) | -
Dihydroorotase | (S)-Dihydroorotate + H2O <=> N-Carbamoyl-L-aspartate + H+ | cytosol | 3.5.2.3 | NP_799917.1 | -
CTP synthase (glutamine) | ATP + L-Glutamine + H2O + UTP => ADP + CTP + L-Glutamate + 2 H+ + Phosphate | cytosol | 6.3.4.2 | NP_798941.1 | -
Dihydoorotic acid dehydrogenase (quinone8) | (S)-Dihydroorotate + Ubiquinone-8 => Orotate + Ubiquinol-8 | cytosol | - | NP_797979.1 | -
Orotate phosphoribosyltransferase | Orotidine 5'-phosphate + Diphosphate <=> Orotate + 5-Phospho-alpha-D-ribose 1-diphosphate | cytosol | 2.4.2.10 | NP_796557.1 | -
Glutamine phosphoribosyldiphosphate amidotransferase | L-Glutamine + H2O + 5-Phospho-alpha-D-ribose 1-diphosphate => L-Glutamate + Diphosphate + 5-Phospho-beta-D-ribosylamine | cytosol | 2.4.2.14 | NP_798564.1 | -
Phosphoribosylglycinamide synthase | ATP + Glycine + 5-Phospho-beta-D-ribosylamine <=> ADP + N1-(5-Phospho-D-ribosyl)glycinamide + H+ + Phosphate | cytosol | 6.3.4.13 | NP_799277.1 | -
Phosphoribosylglycinamide formyltransferase | 10-Formyltetrahydrofolate + N1-(5-Phospho-D-ribosyl)glycinamide <=> N2-Formyl-N1-(5-phospho-D-ribosyl)glycinamide + H+ + 5,6,7,8-Tetrahydrofolate | cytosol | 2.1.2.2 | NP_798665.1 | -
Phosphoribosylformylglycinamidine synthase | ATP + N2-Formyl-N1-(5-phospho-D-ribosyl)glycinamide + L-Glutamine + H2O => ADP + 2-(Formamido)-N1-(5-phospho-D-ribosyl)acetamidine + L-Glutamate + H+ + Phosphate | cytosol | 6.3.5.3 | NP_797045.1 | -
Phosphoribosylaminoimidazole synthase | ATP + 2-(Formamido)-N1-(5-phospho-D-ribosyl)acetamidine => ADP + 5-amino-1-(5-phospho-D-ribosyl)imidazole + 2 H+ + Phosphate | cytosol | 6.3.3.1 | NP_798664.1 | -
Phosphoribosylaminoimidazolecarboxamide formyltransferase | 10-Formyltetrahydrofolate + 5-Amino-1-(5-Phospho-D-ribosyl)imidazole-4-carboxamide <=> 5-Formamido-1-(5-phospho-D-ribosyl)imidazole-4-carboxamide + 5,6,7,8-Tetrahydrofolate | cytosol | 2.1.2.3 | NP_799275.1 | -
IMP cyclohydrolase | H2O + IMP <=> 5-Formamido-1-(5-phospho-D-ribosyl)imidazole-4-carboxamide | cytosol | 3.5.4.10 | NP_799275.1 | -
GAR transformylase-T | ATP + Formate + N1-(5-Phospho-D-ribosyl)glycinamide => ADP + N2-Formyl-N1-(5-phospho-D-ribosyl)glycinamide + H+ + Phosphate | cytosol | 2.1.2.- | NP_797676.1 | -
Dihydroorotic acid (menaquinone-8) | (S)-Dihydroorotate + Menaquinone 8 => Menaquinol 8 + Orotate | cytosol | - | NP_797979.1 | -
Orotidine-5'-phosphate decarboxylase | H+ + Orotidine 5'-phosphate => CO2 + UMP | cytosol | 4.1.1.23 | NP_798405.1 | -
Phosphoribosylaminoimidazolesuccinocarboxamide synthase | 5-amino-1-(5-phospho-D-ribosyl)imidazole-4-carboxylate + L-Aspartate + ATP => (S)-2-[5-Amino-1-(5-phospho-D-ribosyl)imidazole-4-carboxamido]succinate + ADP + H+ + Phosphate | cytosol | 6.3.2.6 | NP_797642.1 or NP_797889.1 | -
Adenylosuccinate lyase | (S)-2-[5-Amino-1-(5-phospho-D-ribosyl)imidazole-4-carboxamido]succinate <=> 5-Amino-1-(5-Phospho-D-ribosyl)imidazole-4-carboxamide + Fumarate | cytosol | 4.3.2.2 | NP_797507.1 | -
Adenylsuccinate lyase | N6-(1,2-Dicarboxyethyl)-AMP <=> AMP + Fumarate | cytosol | 4.3.2.2 | NP_797507.1 | -
Adenylosuccinate synthase | L-Aspartate + GTP + IMP => N6-(1,2-Dicarboxyethyl)-AMP + GDP + 2 H+ + Phosphate | cytosol | 6.3.4.4 | NP_799191.1 or NP_799885.1 | -
GMP reductase | GMP + 2 H+ + Nicotinamide adenine dinucleotide phosphate - reduced => IMP + Nicotinamide adenine dinucleotide phosphate + Ammonium | cytosol | 1.7.1.7 | NP_800669.1 | -
IMP dehydrogenase | H2O + IMP + Nicotinamide adenine dinucleotide => H+ + Nicotinamide adenine dinucleotide - reduced + Xanthosine 5'-phosphate | cytosol | 1.1.1.205 | NP_796995.1 or NP_797337.1 or NP_799585.1 | -
GMP synthase | ATP + L-Glutamine + H2O + Xanthosine 5'-phosphate => AMP + L-Glutamate + GMP + 2 H+ + Diphosphate | cytosol | 6.3.5.2 | NP_796996.1 | -